One subsystem of TBhypo3463Balanced (celawson87/reverseEcology), a genome-scale metabolic model of an organism or community that the file does not name: 6 reactions and 1 gene.

1. rxn07430, EC 1.2.4.4
   H+ + 3-Methyl-2-oxobutanoate + TPP → CO2 + 2-Methyl-1-hydroxypropyl-TPP  (cytoplasm)
   Genes: kb|g.234903.CDS.787 and kb|g.234903.CDS.787

2. rxn07431, EC 1.2.4.4
   2-Methyl-1-hydroxypropyl-TPP + Lipoamide ⇌ TPP + S-(2-Methylpropionyl)-dihydrolipoamide  (cytoplasm)
   Genes: kb|g.234903.CDS.787 and kb|g.234903.CDS.787

3. rxn07435, EC 1.2.4.4
   Lipoamide + 2-Methyl-1-hydroxybutyl-TPP ⇌ TPP + S-(2-Methylbutanoyl)-dihydrolipoamide-E  (cytoplasm)
   Genes: kb|g.234903.CDS.787 and kb|g.234903.CDS.787

4. rxn07434, EC 1.2.4.4
   H+ + TPP + 3MOP → CO2 + 2-Methyl-1-hydroxybutyl-TPP  (cytoplasm)
   Genes: kb|g.234903.CDS.787 and kb|g.234903.CDS.787

5. rxn07432, EC 1.2.4.4
   H+ + 4MOP + TPP → CO2 + 3-Methyl-1-hydroxybutyl-TPP  (cytoplasm)
   Genes: kb|g.234903.CDS.787 and kb|g.234903.CDS.787

6. rxn07433, EC 1.2.4.4
   Lipoamide + 3-Methyl-1-hydroxybutyl-TPP ⇌ TPP + S-(3-Methylbutanoyl)-dihydrolipoamide-E  (cytoplasm)
   Genes: kb|g.234903.CDS.787 and kb|g.234903.CDS.787

Subsystem: Dehydrogenase complexes|Leucine Degradation and HMG-CoA Metabolism|Isoleucine degradation|Branched chain amino acid degradation regulons|Valine degradation